GCA_006742065.1 (dienerlab/2026_strain_course): PWY-8148
Organism: an organism or community that the file does not name
6 reactions and 1 gene.

- ATP + NAD => H+ + ADP + NADP in the cytosol. ATP:NAD+ 2'-phosphotransferase (EC 2.7.1.23), encoded by AP019716_1_1418.
- NAD + GTP => H+ + NADP + GDP in the cytosol. NAD kinase (GTP) (EC 2.7.1.23), encoded by AP019716_1_1418.
- NAD + dATP => H+ + NADP + dADP in the cytosol. NAD kinase (dATP) (EC 2.7.1.23), encoded by AP019716_1_1418.
- NAD + dGTP => H+ + NADP + dGDP in the cytosol. NAD kinase (dGTP) (EC 2.7.1.23), encoded by AP019716_1_1418.
- NAD + dCTP => H+ + NADP + dCDP in the cytosol. NAD kinase (dCTP) (EC 2.7.1.23), encoded by AP019716_1_1418.
- NAD + TTP => H+ + NADP + dTDP in the cytosol. NAD kinase (dTTP) (EC 2.7.1.23), encoded by AP019716_1_1418.